Thiamine metabolism in Methylacidiphilum infernorum (isolate V4)
Subsystem of Path2Models BMID000000142022, a genome-scale metabolic model of Methylacidiphilum infernorum (isolate V4). It holds 10 reactions and 12 genes.
The model assigns no subsystems; reactions are grouped by the KEGG pathway of their KEGG reaction, so a group may be only a fragment of its pathway. Arrows are two-way because the pipeline did not curate directions.

- L-cysteine zwitterion + [Enzyme]-cysteine ⇌ L-alanine zwitterion + [Enzyme]-S-sulfanylcysteine in the intracellular. L-cysteine:[ThiI] sulfurtransferase (EC 2.8.1.7), encoded by Minf_0299 or Minf_0967 or Minf_2476.
- 2-Methyl-4-amino-5-hydroxymethylpyrimidine diphosphate + ADP ⇌ ATP + 4-amino-2-methyl-5-phosphonatomethylpyrimidine(2-) in the intracellular. ATP:4-amino-2-methyl-5-phosphomethylpyrimidine phosphotransferase (EC 2.7.4.7), encoded by Minf_1574 or MetaCyc_GJEI_1607_MONOMER.
- H(+) + ADP + 4-amino-2-methyl-5-phosphonatomethylpyrimidine(2-) ⇌ ATP + 4-amino-5-hydroxymethyl-2-methylpyrimidine in the intracellular. ATP:4-amino-5-hydroxymethyl-2-methylpyrimidine 5-phosphotransferase (EC 2.7.1.49), encoded by Minf_1574 or MetaCyc_GJEI_1607_MONOMER.
- 4-amino-5-hydroxymethyl-2-methylpyrimidine ⇌ 5-amino-1-(5-phosphonato-D-ribosyl)imidazol-3-ium in the intracellular. R03472, encoded by Minf_0066.
- H(+) + 2-Methyl-4-amino-5-hydroxymethylpyrimidine diphosphate + 4-methyl-5-(2-phosphonatooxyethyl)thiazole(2-) ⇌ diphosphate(3-) + thiamine(1+) monophosphate(2-) in the intracellular. 2-methyl-4-amino-5-hydroxymethylpyrimidine-diphosphate:4-methyl-5-(2-phosphoethyl)-thiazole 2-methyl-4-aminopyridine-5-methenyltransferase (EC 2.5.1.3), encoded by Minf_0367 or MetaCyc_GJEI_374_MONOMER.
- ATP + thiamine(1+) monophosphate(2-) ⇌ ADP + Thiamine diphosphate in the intracellular. ATP:thiamin-phosphate phosphotransferase (EC 2.7.4.16), encoded by Minf_0073 or MetaCyc_GJEI_76_MONOMER.
- H2O + Thiamine diphosphate ⇌ H(+) + thiamine(1+) monophosphate(2-) + phosphate in the intracellular. Thiamin diphosphate phosphohydrolase (EC 3.6.1.15), encoded by Minf_0073.
- H(+) + pyruvate + D-glyceraldehyde 3-phosphate ⇌ CO(2) + 1-deoxy-D-xylulose 5-phosphate(2-) in the intracellular. 1-Deoxy-D-xylulose-5-phosphate pyruvate-lyase (carboxylating) (EC 2.2.1.7), encoded by Minf_1537 or MetaCyc_GJEI_1570_MONOMER.
- 2-(2-carboxy-4-methylthiazol-5-yl)ethyl phosphate ⇌ (R,Z)- 2-(2-carboxy-4-methylthiazol-5(2H)-ylidene)ethyl phosphate in the intracellular. 2-(2-carboxy-4-methylthiazol-5-yl)ethyl phosphate isomerase (EC 5.3.99.10), encoded by MetaCyc_GJEI_374_MONOMER.
- H(+) + ADP + 4-methyl-5-(2-phosphonatooxyethyl)thiazole(2-) ⇌ ATP + 5-(2-hydroxyethyl)-4-methylthiazole in the intracellular. ATP:4-methyl-5-(2-hydroxyethyl)-thiazole 2-phosphotransferase (EC 2.7.1.50), encoded by MetaCyc_GJEI_374_MONOMER.